A KEGG organism pathway
Organism: Klebsiella variicola KP5-1 (Prokaryotes > Bacteria > Enterobacteria > Klebsiella)
Derived from the reference map by orthology, which does not show that the pathway is active here.

Reaction sequence 1 (genes listed for only part of it):
1. D-Glucose 1-phosphate => dTDP-glucose. dTTP + D-Glucose 1-phosphate <=> Diphosphate + dTDP-glucose (R02328, EC 2.7.7.24). Catalysed by glucose-1-phosphate thymidylyltransferase: A593_11550.
2. dTDP-glucose => dTDP-4-oxo-6-deoxy-D-glucose. dTDP-glucose <=> dTDP-4-oxo-6-deoxy-D-glucose + H2O (R06513, EC 4.2.1.46). Catalysed by dTDP-glucose 4,6-dehydratase: A593_11545.
3. dTDP-4-oxo-6-deoxy-D-glucose => dTDP-4-dehydro-beta-L-rhamnose. Reaction R06514. No gene is listed for this step.
4. dTDP-4-dehydro-beta-L-rhamnose => dTDP-L-rhamnose. Reaction R02777. No gene is listed for this step.

Further reactions:
* D-Glucose 1-phosphate <=> D-Glucose 6-phosphate (R08639, EC 5.4.2.2). Catalysed by phosphoglucomutase: A593_18045.
* 1D-myo-Inositol 3-phosphate => myo-Inositol. 1D-myo-Inositol 3-phosphate + H2O <=> myo-Inositol + Orthophosphate (R01187, EC 3.1.3.25). Catalysed by myo-inositol-1(or 4)-monophosphatase: A593_04575, A593_17615, A593_12360.
* myo-Inositol => 2,4,6/3,5-Pentahydroxycyclohexanone. myo-Inositol + NAD+ <=> 2,4,6/3,5-Pentahydroxycyclohexanone + NADH + H+ (R01183, EC 1.1.1.18). Catalysed by myo-inositol 2-dehydrogenase / D-chiro-inositol 1-dehydrogenase: A593_13425, A593_16940.
* D-Glucose => D-Glucose 6-phosphate. ATP + D-Glucose <=> ADP + D-Glucose 6-phosphate (R00299, EC 2.7.1.2). Catalysed by glucokinase: glk (A593_03945).

Compounds on the reference map, across all species:
D-Glucose; D-Glucose 6-phosphate; D-Glucose 1-phosphate; myo-Inositol; Streptomycin; dTDP-4-dehydro-beta-L-rhamnose; 2,4,6/3,5-Pentahydroxycyclohexanone; dTDP-glucose; Streptidine 6-phosphate; Streptomycin 6-phosphate; 1-Amino-1-deoxy-scyllo-inositol; Dihydrostreptomycin 6-phosphate; 1-Amino-1-deoxy-scyllo-inositol 4-phosphate; 1-Guanidino-1-deoxy-scyllo-inositol 4-phosphate; 1D-1-Guanidino-3-amino-1,3-dideoxy-scyllo-inositol; dTDP-L-rhamnose; dTDP-L-dihydrostreptose; 1D-myo-Inositol 3-phosphate; 1-Guanidino-1-deoxy-scyllo-inositol; 1D-1-Guanidino-1-deoxy-3-dehydro-scyllo-inositol; O-(1->4)-alpha-L-Dihydrostreptosyl-streptidine 6-phosphate; NDP-N-methyl-L-glucosamine; N1-Amidinostreptamine 6-phosphate; dTDP-4-oxo-6-deoxy-D-glucose

Name of this pathway: Streptomycin biosynthesis - Klebsiella variicola KP5-1
KEGG pathway kpk00521
Class: Metabolism > Biosynthesis of other secondary metabolites

Streptomycin is an aminocyclitol-aminoglycoside antibiotic produced by Streptomyces griseus. Streptomycin consists of aminocyclitol (streptidine), 6-deoxyhexose (streptose), and N-methyl-L-glucosamine moieties, which are formed by independent biosynthetic pathways. All of the moieties are derived from D-glucose. The streptidine moiety is synthesized via myo-inositol, which is then oxidized at C-1 and transaminated to give scyllo-inosamine. After phosphorylation, the compound is transamidinated by arginine. The same procedure is repeated at the C-3 position. The streptose moiety is made from D-glucose via a dTDP-glucose pathway. The exact biosynthetic route for the N-methyl-L-glucosamine moiety is unknown, though the biosynthetic gene cluster have been proposed.

Related pathways:
* Polyketide sugar unit biosynthesis
